Alanine and aspartate metabolism in Salmonella enterica subsp enterica serovar Heidelberg str 41573
Subsystem of AGORA2 Salmonella enterica subsp enterica serovar Heidelberg str 41573, a genome-scale metabolic model of Salmonella enterica subsp enterica serovar Heidelberg str 41573, version 2.01. It holds 12 reactions and 18 genes.

1. Alanine Racemase (ALAR), EC 5.1.1.1
   L-alanine ⇌ D-alanine  (cytosol)
   Genes: 1128959.3.482.peg or 1128959.3.2308.peg

2. D-alanine--D-alanine ligase (EC 6.3.2.4) (ALAALA)
   2 D-alanine + ATP → ADP + D-Alanyl-D-alanine + proton + hydrogenphosphate  (cytosol)

3. D-Amino acid dehydrogenase (DAAD), EC 1.4.99.1
   D-alanine + Flavin adenine dinucleotide oxidized + Water → Flavin adenine dinucleotide reduced + Ammonium + Pyruvate  (cytosol)
   Genes: SEEH1573_RS36330

4. N-Acetyl-L-Aspartate Amidohydrolase (NACASPAH), EC 3.5.1.15
   N-acetyl-L-aspartate(2-) + Water → Acetate + L-aspartate  (cytosol)
   Genes: SEEH1573_RS33710

5. Argininosuccinate Synthase (ARGSS), EC 6.3.4.5
   L-aspartate + ATP + L-citrulline → AMP + N(omega)-(L-Arginino)succinate + proton + Diphosphate  (cytosol)
   Genes: 1128959.3.4665_23.peg

6. Argininosuccinate Lyase (ARGSL), EC 4.3.2.1
   N(omega)-(L-Arginino)succinate ⇌ L-arginine + Fumarate  (cytosol)
   Genes: 1128959.3.2298_26.peg or 1128959.3.897_25.peg

7. Asparagine Synthase (Glutamine-Hydrolysing) (ASNS1), EC 6.3.5.4
   L-aspartate + ATP + L-glutamine + Water → AMP + L-asparagine + L-glutamate + proton + Diphosphate  (cytosol)
   Genes: 1128959.3.2060_11.peg

8. L Aspartate ammonia ligase ADP forming (ASPNH4L)
   L-aspartate + ATP + Ammonium ⇌ ADP + L-asparagine + proton + hydrogenphosphate  (cytosol)
   Genes: WP_000442833.1 or SEEH1573_RS39025

9. L-Asparagine Amidohydrolase / Cyanoamino Acid Metabolism / Nitrogen Metabolism Ec:3.5.1.1 Ec:3.5.1.38 (r0127)
   L-asparagine + Water → L-aspartate + Ammonium  (cytosol)
   Genes: 1128959.3.1730_16.peg or 1128959.3.2861_15.peg or 1128959.3.730_15.peg

10. asparagine synthetase (ASNS2), EC 6.3.1.1
   L-aspartate + ATP + Ammonium → AMP + L-asparagine + proton + Diphosphate  (cytosol)
   Genes: 1128959.3.1099.peg

11. L-aspartase (ASPT), EC 4.3.1.1
   L-aspartate → Fumarate + Ammonium  (cytosol)
   Genes: SEEH1573_RS28415 or WP_000069440.1

12. Aspartate Transaminase (ASPTA), EC 2.6.1.1
   2-Oxoglutarate + L-aspartate ⇌ L-glutamate + Oxaloacetate  (cytosol)
   Genes: 1128959.3.2509.peg or 1128959.3.3329.peg